De Novo Triacylglycerol Biosynthesis TG(22:0/22:6(4Z,7Z,10Z,13Z,16Z,19Z)/20:2(11Z,14Z)) (PW163033)

Organism: Bos taurus
Category: Metabolic
Propagated by homology from PW037213

Description:
A triglyceride (TG, triacylglycerol, TAG, or triacylglyceride) is an ester derived from glycerol and three fatty acids. Triglycerides are the main constituents of body fat in humans and other animals, as well as vegetable fat. They are also present in the blood to enable the bidirectional transference of adipose fat and blood glucose from the liver, and are a major component of human skin oils. (Wikipedia) De novo biosynthesis of triglycerides is also known as the phosphatidic acid pathway, and it is mainly associated with the liver and adipose tissue. All membrane-localized enzymes are coloured dark green in the image. First, dihydroxyacetone phosphate (or glycerone phosphate) from glycolysis is used by the cytosolic enzyme glycerol-3-phosphate dehydrogenase [NAD(+)] to synthesize sn-glycerol 3-phosphate. Second, the mitochondrial outer membrane enzyme glycerol-3-phosphate acyltransferase esterifies an acyl-group to the sn-1 position of sn-glycerol 3-phosphate to form 1-acyl-sn-glycerol 3-phosphate (lysophosphatidic acid or LPA). The next three steps are localized to the endoplasmic reticulum membrane. The enzyme 1-acyl-sn-glycerol-3-phosphate acyltransferase converts LPA into phosphatidic acid (1,2-diacyl-sn-glycerol 3-phosphate) by esterifying an acyl-group to the sn-2 position of the glycerol backbone. Next, magnesium-dependent phosphatidate phosphatase catalyzes the conversion of phosphatidic acid into diacylglycerol. Last, the enzyme diacylglycerol O-acyltransferase synthesizes triacylglycerol from diacylglycerol and a fatty acyl-CoA.

Reactions among these elements:
1. Dihydroxyacetone phosphate + NADH => Glycerol 3-phosphate + NAD; catalyst: Glycerol-3-phosphate dehydrogenase [NAD(+)], cytoplasmic (GPD1)
2. Docosanoyl-CoA + Glycerol 3-phosphate => Coenzyme A + LysoPA(22:0/0:0); catalyst: Glycerol-3-phosphate acyltransferase (GNPAT)
3. LysoPA(22:0/0:0) + Docosahexaenoyl-CoA => Coenzyme A + PA(22:0/22:6(4Z,7Z,10Z,13Z,16Z,19Z)); catalyst: 1-Acyl-sn-glycerol-3-phosphate acyltransferase (AGPAT1)
4. PA(22:0/22:6(4Z,7Z,10Z,13Z,16Z,19Z)) + Water => DG(22:0/22:6(4Z,7Z,10Z,13Z,16Z,19Z)/0:0) + Phosphate; catalyst: Phosphatidate phosphatase
5. DG(22:0/22:6(4Z,7Z,10Z,13Z,16Z,19Z)/0:0) + Eicosadienoyl-CoA => TG(22:0/22:6(4Z,7Z,10Z,13Z,16Z,19Z)/20:2(11Z,14Z)) + Coenzyme A; catalyst: Diacylglycerol O-acyltransferase

Proteins:
Glycerol-3-phosphate dehydrogenase [NAD(+)], cytoplasmic (GPD1, Q5EA88)

Metabolites:
Coenzyme A; DG(22:0/22:6(4Z,7Z,10Z,13Z,16Z,19Z)/0:0); Dihydroxyacetone phosphate; Docosahexaenoyl-CoA; Docosanoyl-CoA; Eicosadienoyl-CoA; Glycerol 3-phosphate; Hydrogen Ion; LysoPA(22:0/0:0); NAD; NADH; PA(22:0/22:6(4Z,7Z,10Z,13Z,16Z,19Z)); Phosphate; TG(22:0/22:6(4Z,7Z,10Z,13Z,16Z,19Z)/20:2(11Z,14Z)); Water